# Fatty acid degradation - Staphylococcus aureus subsp. aureus LGA251 (MRSA)
KEGG pathway suf00071
Organism: Staphylococcus aureus subsp. aureus LGA251 (MRSA) (Prokaryotes > Bacteria > Bacilli > Staphylococcus)
The steps and any description are KEGG's general ones. This genome's genes are matched to them by orthology.
Class: Metabolism > Lipid metabolism

Reactions:
* (S)-3-Hydroxyhexadecanoyl-CoA <=> 3-Oxopalmitoyl-CoA. (S)-3-Hydroxyhexadecanoyl-CoA + NAD+ <=> 3-Oxopalmitoyl-CoA + NADH + H+ (R04737, EC 1.1.1.35). Catalysed by 3-hydroxyacyl-CoA dehydrogenase: fadB (SARLGA251_01960).
* 3-Oxopalmitoyl-CoA <=> Tetradecanoyl-CoA + Acetyl-CoA. Tetradecanoyl-CoA + Acetyl-CoA <=> CoA + 3-Oxopalmitoyl-CoA (R03991, EC 2.3.1.16). Catalysed by acetyl-CoA acyltransferase: fadA (SARLGA251_01950).
* (S)-3-Hydroxytetradecanoyl-CoA <=> 3-Oxotetradecanoyl-CoA. (S)-3-Hydroxytetradecanoyl-CoA + NAD+ <=> 3-Oxotetradecanoyl-CoA + NADH (R04739, EC 1.1.1.35). Catalysed by 3-hydroxyacyl-CoA dehydrogenase: fadB.
* 3-Oxotetradecanoyl-CoA <=> Lauroyl-CoA + Acetyl-CoA. Lauroyl-CoA + Acetyl-CoA <=> CoA + 3-Oxotetradecanoyl-CoA (R03858, EC 2.3.1.16). Catalysed by acetyl-CoA acyltransferase: fadA.
* (S)-3-Hydroxydodecanoyl-CoA <=> 3-Oxododecanoyl-CoA. (S)-3-Hydroxydodecanoyl-CoA + NAD+ <=> 3-Oxododecanoyl-CoA + NADH + H+ (R04741, EC 1.1.1.35). Catalysed by 3-hydroxyacyl-CoA dehydrogenase: fadB.
* 3-Oxododecanoyl-CoA <=> Decanoyl-CoA + Acetyl-CoA. Decanoyl-CoA + Acetyl-CoA <=> CoA + 3-Oxododecanoyl-CoA (R04742, EC 2.3.1.16). Catalysed by acetyl-CoA acyltransferase: fadA.
* (S)-Hydroxydecanoyl-CoA <=> 3-Oxodecanoyl-CoA. (S)-Hydroxydecanoyl-CoA + NAD+ <=> 3-Oxodecanoyl-CoA + NADH + H+ (R04743, EC 1.1.1.35). Catalysed by 3-hydroxyacyl-CoA dehydrogenase: fadB.
* 3-Oxodecanoyl-CoA <=> Octanoyl-CoA + Acetyl-CoA. Octanoyl-CoA + Acetyl-CoA <=> CoA + 3-Oxodecanoyl-CoA (R03778, EC 2.3.1.16). Catalysed by acetyl-CoA acyltransferase: fadA.
* (S)-3-Hydroxyoctanoyl-CoA <=> 3-Oxooctanoyl-CoA. (S)-3-Hydroxyoctanoyl-CoA + NAD+ <=> 3-Oxooctanoyl-CoA + NADH + H+ (R04745, EC 1.1.1.35). Catalysed by 3-hydroxyacyl-CoA dehydrogenase: fadB.
* 3-Oxooctanoyl-CoA <=> Hexanoyl-CoA + Acetyl-CoA. Hexanoyl-CoA + Acetyl-CoA <=> CoA + 3-Oxooctanoyl-CoA (R04747, EC 2.3.1.16). Catalysed by acetyl-CoA acyltransferase: fadA.
* (S)-Hydroxyhexanoyl-CoA <=> 3-Oxohexanoyl-CoA. (S)-Hydroxyhexanoyl-CoA + NAD+ <=> 3-Oxohexanoyl-CoA + NADH + H+ (R04748, EC 1.1.1.35). Catalysed by 3-hydroxyacyl-CoA dehydrogenase: fadB.
* 3-Oxohexanoyl-CoA <=> Butanoyl-CoA + Acetyl-CoA. Acetyl-CoA + Butanoyl-CoA <=> CoA + 3-Oxohexanoyl-CoA (R01177, EC 2.3.1.16, 2.3.1.9). Catalysed by acetyl-CoA C-acetyltransferase: thl (SARLGA251_03160), SARLGA251_05110; acetyl-CoA acyltransferase: fadA.
* (S)-3-Hydroxybutanoyl-CoA <=> Acetoacetyl-CoA. (S)-3-Hydroxybutanoyl-CoA + NAD+ <=> Acetoacetyl-CoA + NADH + H+ (R01975, EC 1.1.1.35). Catalysed by 3-hydroxyacyl-CoA dehydrogenase: fadB.
* Acetoacetyl-CoA <=> Acetyl-CoA. 2 Acetyl-CoA <=> CoA + Acetoacetyl-CoA (R00238, EC 2.3.1.16, 2.3.1.9). Catalysed by acetyl-CoA C-acetyltransferase: thl, SARLGA251_05110; acetyl-CoA acyltransferase: fadA.
* Hexadecanoic acid <=> Palmitoyl-CoA. ATP + Hexadecanoic acid + CoA <=> AMP + Palmitoyl-CoA + Diphosphate (R01280, EC 6.2.1.3). Catalysed by long-chain-fatty-acid---CoA ligase: fadE (SARLGA251_01980), SARLGA251_05100.
* Glutaryl-CoA => Crotonoyl-CoA. Glutaryl-CoA + FAD <=> FADH2 + Crotonoyl-CoA + CO2 (R02487, EC 1.3.8.6). Catalysed by glutaryl-CoA dehydrogenase: fadD (SARLGA251_01970).
* Primary alcohol <=> Aldehyde. Primary alcohol + NAD+ <=> Aldehyde + NADH + H+ (R00623, EC 1.1.1.1). Catalysed by acetaldehyde dehydrogenase / alcohol dehydrogenase: adhE (SARLGA251_01220); alcohol dehydrogenase, propanol-preferring: adhA (SARLGA251_05410).
* Aldehyde <=> Fatty acid. Aldehyde + NAD+ + H2O <=> Fatty acid + NADH + H+ (R00631, EC 1.2.1.3). Catalysed by aldehyde dehydrogenase (NAD+): SARLGA251_01410, SARLGA251_19230.

Modules complete in this genome:
* beta-Oxidation, acyl-CoA synthesis (M00086)
